One subsystem of KB1 (AGStecher/OMM12-Resource), a genome-scale metabolic model of Enterococcus faecalis: 12 reactions and 5 genes.

1. sucrose glucohydrolase, EC 3.2.1.26, 3.2.1.48
   H2O + Sucrose → D-Glucose + D-Fructose  (cytosol)
   Genes: QQR12050_1 or QQR13404_1
   KEGG R00801, R06087; MetaNetX MNXR104638

2. ATP:D-glucose 6-phosphotransferase, EC 2.7.1.1, 2.7.1.2
   D-Glucose + ATP → H+ + ADP + D-glucose-6-phosphate  (cytosol)
   Genes: QQR11134_1
   KEGG R00299; MetaNetX MNXR100612

3. D-glucose-6-phosphate aldose-ketose-isomerase, EC 5.3.1.9
   D-glucose-6-phosphate ⇌ D-fructose-6-phosphate  (cytosol)
   Genes: QQR12115_1
   KEGG R00771; MetaNetX MNXR106678

4. beta-D-Glucose 6-phosphate ketol-isomerase, EC 5.3.1.9
   beta-D-Glucose 6-phosphate ⇌ D-fructose-6-phosphate  (cytosol)
   Genes: QQR12115_1

5. alpha-D-Glucose 6-phosphate ketol-isomerase, EC 5.3.1.9
   D-glucose-6-phosphate ⇌ beta-D-Glucose 6-phosphate  (cytosol)
   Genes: QQR12115_1

6. ATP:D-fructose 6-phosphotransferase, EC 2.7.1.4
   ATP + D-Fructose → H+ + ADP + D-fructose-6-phosphate  (cytosol)
   Genes: QQR11911_1
   KEGG R00760; MetaNetX MNXR106668

7. ATP:D-fructose 6-phosphotransferase, EC 2.7.1.4
   ATP + D-Fructose → H+ + ADP + 6-O-phosphonato-beta-D-fructofuranose  (cytosol)
   Genes: QQR11911_1

8. alpha-D-Glucose 6-phosphate ketol-isomerase, EC 5.3.1.9
   6-O-phosphonato-alpha-D-glucopyranose ⇌ 6-O-phosphonato-beta-D-fructofuranose  (cytosol)
   Genes: QQR12115_1

9. ATP:beta-D-glucose 6-phosphotransferase, EC 2.7.1.1, 2.7.1.2
   beta-D-Glucose + ATP → H+ + ADP + beta-D-Glucose 6-phosphate  (cytosol)
   Genes: QQR11134_1
   KEGG R01600; MetaNetX MNXR107081

10. sucrose alpha-glucohydrolase, EC 3.2.1.26, 3.2.1.48
   H2O + Sucrose → ALPHA-D-GLUCOSE + FRUCTOSE  (cytosol)
   Genes: QQR13404_1

11. ATP:alpha-D-glucose 6-phosphotransferase, EC 2.7.1.1, 2.7.1.2
   ATP + ALPHA-D-GLUCOSE → H+ + ADP + 6-O-phosphonato-alpha-D-glucopyranose  (cytosol)
   Genes: QQR11134_1

12. ATP:D-fructose 6-phosphotransferase, EC 2.7.1.4
   ATP + FRUCTOSE → H+ + ADP + 6-O-phosphonato-beta-D-fructofuranose  (cytosol)
   Genes: QQR11911_1

Genes: QQR11134_1, QQR11911_1, QQR12115_1, QQR12050_1, QQR13404_1

Subsystem: sucrose degradation III (sucrose invertase)